NbombycisCQ1 (maureencarey/paradigm): Glycolysis / Gluconeogenesis;Carbon fixation
Organism: an organism or community that the file does not name
3 reactions and 2 genes.
The model file names no subsystems; reactions are grouped by the subsystem or pathway that their identifiers have in BiGG, VMH, KEGG or MetaCyc, so a group may be only a fragment of its pathway.

reaction | equation | compartment | EC | gene rule | PMID
PGKmc: Phosphoglycerate kinase, mitochondrial | 3-Phospho-D-glyceroyl phosphate + ADP -> 3-Phospho-D-glycerate + ATP | cytoplasm | 2.7.2.3 | NBO_60g0022 | -
PGKhc: Phosphoglycerate kinase, chloroplast | 3-Phospho-D-glyceroyl phosphate + ADP -> 3-Phospho-D-glycerate + ATP | cytoplasm | 2.7.2.3 | NBO_60g0022-t26_1-p1 | -
PGKfc: Phosphoglycerate kinase, flagellar | 3-Phospho-D-glyceroyl phosphate + ADP -> 3-Phospho-D-glycerate + ATP | cytoplasm | 2.7.2.3 | NBO_60g0022 | -